A KEGG organism pathway
Organism: Streptomyces hygroscopicus subsp. jinggangensis 5008 (Prokaryotes > Bacteria > Actinomycetota > Streptomyces)
The steps and any description are KEGG's general ones. This genome's genes are matched to them by orthology.

[Reaction sequence 1]
1) Propanoyl-CoA => (S)-Methylmalonyl-CoA. ATP + Propanoyl-CoA + HCO3- <=> ADP + Orthophosphate + (S)-Methylmalonyl-CoA (R01859, EC 6.4.1.3). Catalysed by acetyl-CoA/propionyl-CoA/long-chain acyl-CoA carboxylase, biotin carboxylase, biotin carboxyl carrier protein: SHJG_6035; propionyl-CoA/long-chain acyl-CoA carboxylase carboxyl transferase subunit: SHJG_6040; acyl-CoA carboxylase epsilon subunit: SHJG_6039.
2) (S)-Methylmalonyl-CoA => (R)-Methylmalonyl-CoA. (R)-Methylmalonyl-CoA <=> (S)-Methylmalonyl-CoA (R02765, EC 5.1.99.1). Catalysed by methylmalonyl-CoA/ethylmalonyl-CoA epimerase: SHJG_6478.
3) (R)-Methylmalonyl-CoA <=> Succinyl-CoA (R00833, EC 5.4.99.2). Catalysed by methylmalonyl-CoA mutase: SHJG_7009, SHJG_7010; methylmalonyl-CoA mutase, N-terminal domain: SHJG_5992.

[Reaction sequence 2 (genes listed for only part of it)]
1) Acetyl-CoA + Oxaloacetate <=> Citrate. Citrate + CoA <=> Acetyl-CoA + H2O + Oxaloacetate (R00351, EC 2.3.3.1). Catalysed by citrate synthase: SHJG_4755, SHJG_4239, SHJG_6937, SHJG_6938.
2) Citrate <=> cis-Aconitate. Citrate <=> cis-Aconitate + H2O (R01325, EC 4.2.1.3). Catalysed by aconitate hydratase: SHJG_7070.
3) cis-Aconitate <=> Isocitrate. Isocitrate <=> cis-Aconitate + H2O (R01900, EC 4.2.1.3). Catalysed by aconitate hydratase: SHJG_7070.
4) Isocitrate => Glyoxylate. Reaction R00479. No gene is listed for this step.
5) Acetyl-CoA + Glyoxylate <=> (S)-Malate. (S)-Malate + CoA <=> Acetyl-CoA + H2O + Glyoxylate (R00472, EC 2.3.3.9). Catalysed by malate synthase: SHJG_7291.
6) (S)-Malate <=> Oxaloacetate. (S)-Malate + NAD+ <=> Oxaloacetate + NADH + H+ (R00342, EC 1.1.1.37). Catalysed by malate dehydrogenase: SHJG_5950.

[Further reactions]
- Acetyl-CoA => Acetoacetyl-CoA. 2 Acetyl-CoA <=> CoA + Acetoacetyl-CoA (R00238, EC 2.3.1.9). Catalysed by acetyl-CoA C-acetyltransferase: SHJG_6479, SHJG_4552, SHJG_7625, SHJG_3829, SHJG_3498.
- (2S)-Ethylmalonyl-CoA <=> (2R)-Ethylmalonyl-CoA (R09979, EC 5.1.99.1). Catalysed by methylmalonyl-CoA/ethylmalonyl-CoA epimerase: SHJG_6478.
- (2R)-Ethylmalonyl-CoA <=> (2S)-Methylsuccinyl-CoA (R09292, EC 5.4.99.63). Catalysed by ethylmalonyl-CoA mutase: SHJG_7433.
- 2-Phosphoglycolate => Glycolate. 2-Phosphoglycolate + H2O <=> Glycolate + Orthophosphate (R01334, EC 3.1.3.18). Catalysed by phosphoglycolate phosphatase: SHJG_4802, SHJG_0577.
- Glycolate + Oxygen <=> Glyoxylate + Hydrogen peroxide (R00475, EC 1.1.3.15). Catalysed by glycolate dehydrogenase FAD-linked subunit: SHJG_4403.
- Hydrogen peroxide => Oxygen. 2 Hydrogen peroxide <=> Oxygen + 2 H2O (R00009, EC 1.11.1.6). Catalysed by catalase: SHJG_6316, SHJG_0439, SHJG_7264, SHJG_7984, SHJG_8248.
- Glycine => L-Serine. 5,10-Methylenetetrahydrofolate + Glycine + H2O <=> Tetrahydrofolate + L-Serine (R00945, EC 2.1.2.1). Catalysed by glycine hydroxymethyltransferase: SHJG_5966, SHJG_6445, SHJG_6559, SHJG_1843.
- Glycine => Ammonia. Glycine + Tetrahydrofolate + NAD+ <=> 5,10-Methylenetetrahydrofolate + Ammonia + CO2 + NADH + H+ (R01221, EC 1.4.1.27). Catalysed by glycine cleavage system P protein (glycine dehydrogenase): SHJG_2796; dihydrolipoyl dehydrogenase: SHJG_0780, SHJG_3659, SHJG_2462, SHJG_7157; glycine cleavage system T protein (aminomethyltransferase): SHJG_6561; glycine cleavage system H protein: SHJG_6560.
- L-Glutamate => L-threo-3-Methylaspartate. L-threo-3-Methylaspartate <=> L-Glutamate (R00262, EC 5.4.99.1). Catalysed by methylaspartate mutase sigma subunit: SHJG_1910, SHJG_1663; methylaspartate mutase epsilon subunit: SHJG_1909, SHJG_1664.
- Glyoxylate => 2-Hydroxy-3-oxopropanoate. 2 Glyoxylate <=> 2-Hydroxy-3-oxopropanoate + CO2 (R00013, EC 4.1.1.47). Catalysed by tartronate-semialdehyde synthase: SHJG_7260.
- Formate <=> CO2. Formate + NAD+ <=> H+ + CO2 + NADH (R00519, EC 1.17.1.9). Catalysed by formate dehydrogenase major subunit: SHJG_2014, SHJG_2015; formate dehydrogenase iron-sulfur subunit: SHJG_2010; formate dehydrogenase subunit gamma: SHJG_0355, SHJG_3127.
- Oxalate => Oxalyl-CoA. ATP + Oxalate + CoA <=> AMP + Diphosphate + Oxalyl-CoA (R01558, EC 6.2.1.8). Catalysed by oxalate---CoA ligase: SHJG_1066.
- Oxalyl-CoA => Formyl-CoA. Oxalyl-CoA <=> Formyl-CoA + CO2 (R01908, EC 4.1.1.8). Catalysed by oxalyl-CoA decarboxylase: SHJG_1065.
- 2-Oxoglutarate + Glyoxylate => 2-Hydroxy-3-oxoadipate. 2-Hydroxy-3-oxoadipate + CO2 <=> 2-Oxoglutarate + Glyoxylate (R00474, EC 2.2.1.5). Catalysed by multifunctional 2-oxoglutarate metabolism enzyme: SHJG_6389.
- Glycolate => Glyoxylate. Glycolate + Acceptor <=> Glyoxylate + Reduced acceptor (R00476, EC 1.1.99.14). Catalysed by glycolate dehydrogenase FAD-linked subunit: SHJG_4403.
- L-Glutamate => L-Glutamine. ATP + L-Glutamate + Ammonia <=> ADP + Orthophosphate + L-Glutamine (R00253, EC 6.3.1.2). Catalysed by glutamine synthetase: SHJG_7685, SHJG_1789, SHJG_3687, SHJG_3049, SHJG_3702, SHJG_3730.
- Hydroxypyruvate <=> 2-Hydroxy-3-oxopropanoate (R01394, EC 5.3.1.22). Catalysed by hydroxypyruvate isomerase: SHJG_7266, SHJG_8485.
- D-Glycerate <=> 2-Hydroxy-3-oxopropanoate. D-Glycerate + NAD+ <=> 2-Hydroxy-3-oxopropanoate + NADH + H+ (R01745, EC 1.1.1.60). Catalysed by 2-hydroxy-3-oxopropionate reductase: SHJG_7265.
- D-Glycerate <=> 2-Hydroxy-3-oxopropanoate. D-Glycerate + NADP+ <=> 2-Hydroxy-3-oxopropanoate + NADPH + H+ (R01747, EC 1.1.1.60). Catalysed by 2-hydroxy-3-oxopropionate reductase: SHJG_7265.
- D-Glycerate => 2-Phospho-D-glycerate. D-Glycerate + ATP <=> 2-Phospho-D-glycerate + ADP (R08572, EC 2.7.1.165). Catalysed by glycerate 2-kinase: SHJG_7427.
- Acetate => Acetyl-CoA. ATP + Acetate + CoA <=> AMP + Diphosphate + Acetyl-CoA (R00235, EC 6.2.1.1). Catalysed by acetyl-CoA synthetase: SHJG_8767, SHJG_5448, SHJG_2438, SHJG_7257.
- 4-Hydroxy-2-oxoglutarate <=> Pyruvate + Glyoxylate (R00470, EC 4.1.3.42). Catalysed by 2-dehydro-3-deoxyphosphogluconate aldolase / (4S)-4-hydroxy-2-oxoglutarate aldolase: SHJG_0241, SHJG_8431, SHJG_3788.
- N-Formylderivatives => Formate. Formamide + H2O <=> Formate + Ammonia (R00524, EC 3.5.1.49). Catalysed by formamidase: SHJG_1723.
- N-Formylderivatives => Formate. 10-Formyltetrahydrofolate + H2O <=> Formate + Tetrahydrofolate (R00944, EC 3.5.1.10). Catalysed by formyltetrahydrofolate deformylase: SHJG_4742.

[Compounds on the reference map, across all species]
Oxygen; CO2; Ammonia; Pyruvate; Acetyl-CoA; L-Glutamate; 2-Oxoglutarate; Hydrogen peroxide; Acetate; Oxaloacetate; Glycine; Succinate; Glyoxylate; Formate; L-Glutamine; L-Serine; Succinyl-CoA; Propanoyl-CoA; Glycerone phosphate; Butanoyl-CoA; (S)-Malate; Citrate; Glycolate; Hydroxypyruvate; 3-Phospho-D-glycerate; Oxalate; D-Glycerate; Glycolaldehyde; Isocitrate; Oxalyl-CoA; Acetoacetyl-CoA; cis-Aconitate; meso-Tartaric acid; 2-Phospho-D-glycerate; (S)-Methylmalonyl-CoA; Formyl-CoA; Crotonoyl-CoA; Pentanoyl-CoA; (R,R)-Tartaric acid; Dihydroxyfumarate; 2-Phosphoglycolate; 4-Hydroxy-2-oxoglutarate; 2-Hydroxy-3-oxopropanoate; D-Ribulose 1,5-bisphosphate; (R)-Methylmalonyl-CoA; Ethylene glycol; Mesaconate; 3-Ethylmalate; 3-Oxalomalate; 3-Propylmalate; Formyl phosphate; 2-Hydroxy-3-oxoadipate; 2-Hydroxy-3-oxosuccinate; trans-2,3-Epoxysuccinate; (R)-3-Hydroxybutanoyl-CoA; L-threo-3-Methylaspartate; L-Malyl-CoA; L-erythro-3-Methylmalyl-CoA; 2-Methylfumaryl-CoA; N-Formylderivatives; (2S)-Ethylmalonyl-CoA; (2S)-Methylsuccinyl-CoA; (2R)-Ethylmalonyl-CoA; D-Ribulose 1-phosphate

The pathway described above: Glyoxylate and dicarboxylate metabolism - Streptomyces hygroscopicus subsp. jinggangensis 5008
KEGG pathway shy00630
Class: Metabolism > Carbohydrate metabolism

[Modules complete in this genome]
- Propanoyl-CoA metabolism, propanoyl-CoA => succinyl-CoA (M00741)
- Glycine cleavage system (M00621)

[Related pathways]
- Glycolysis / Gluconeogenesis; Citrate cycle (TCA cycle); Pentose phosphate pathway; Ascorbate and aldarate metabolism; Fatty acid degradation; Purine metabolism; Alanine, aspartate and glutamate metabolism; Glycine, serine and threonine metabolism; Pyruvate metabolism; Carbon fixation by Calvin cycle; Vitamin B6 metabolism; Nitrogen metabolism
